Valine, leucine and isoleucine degradation in Xylella fastidiosa 9a5c
Subsystem of KBase model GCF_000006725.1, a genome-scale metabolic model of Xylella fastidiosa 9a5c. It holds 6 reactions and 2 genes.
The model file names no subsystems; reactions are grouped by the subsystem or pathway that their identifiers have in BiGG, VMH, KEGG or MetaCyc, so a group may be only a fragment of its pathway.

reaction | equation | compartment | EC | gene rule | PMID
2-methylpropanoyl-CoA:enzyme N6-(dihydrolipoyl)lysine S-(2-methylpropanoyl)transferase | Dihydrolipoamide + Isobutyryl-CoA <=> CoA + S-(2-Methylpropionyl)-dihydrolipoamide | cytosol | 2.3.1.168 | XF_RS04370 | -
L-Isoleucine:2-oxoglutarate aminotransferase | 2-Oxoglutarate + L-Isoleucine <=> L-Glutamate + 3MOP | cytosol | 2.6.1.42 | XF_RS08655 | -
L-Valine:2-oxoglutarate aminotransferase | 2-Oxoglutarate + L-Valine <=> L-Glutamate + 3-Methyl-2-oxobutanoate | cytosol | 2.6.1.42, 2.6.1.6 | XF_RS08655 | -
L-Leucine:2-oxoglutarate aminotransferase | 2-Oxoglutarate + L-Leucine <=> L-Glutamate + 4MOP | cytosol | 2.6.1.42, 2.6.1.6, 2.6.1.67 | XF_RS08655 | -
3-methylbutanoyl-CoA:enzyme N6-(dihydrolipoyl)lysine S-(3-methylbutanoyl)transferase | Dihydrolipoamide + Isovaleryl-CoA <=> CoA + S-(3-Methylbutanoyl)-dihydrolipoamide-E | cytosol | 2.3.1.168 | XF_RS04370 | -
(S)-2-methylbutanoyl-CoA:enzyme N6-(dihydrolipoyl)lysine S-(2-methylbutanoyl)transferase | Dihydrolipoamide + 2-Methylbutyryl-CoA <=> CoA + S-(2-Methylbutanoyl)-dihydrolipoamide-E | cytosol | 2.3.1.168 | XF_RS04370 | -